Cardiolipin Biosynthesis CL(a-13:0/i-22:0/i-21:0/a-15:0) (SMP0048748, PW049656)

Organism: Homo sapiens
Category: Disease

Description
Cardiolipin (CL) is an important component of the inner mitochondrial membrane where it constitutes about 20% of the total lipid composition. It is essential for the optimal function of numerous enzymes that are involved in mitochondrial energy metabolism. (Wikipedia) Cardiolipin biosynthesis occurs mainly in the mitochondria, but there also exists an alternative synthesis route for CDP-diacylglycerol that takes place in the endoplasmic reticulum. This second route may supplement this pathway. All membrane-localized enzymes are coloured dark green in the image. First, dihydroxyacetone phosphate (or glycerone phosphate) from glycolysis is used by the cytosolic enzyme glycerol-3-phosphate dehydrogenase [NAD(+)] to synthesize sn-glycerol 3-phosphate. Second, the mitochondrial outer membrane enzyme glycerol-3-phosphate acyltransferase esterifies an acyl-group to the sn-1 position of sn-glycerol 3-phosphate to form 1-acyl-sn-glycerol 3-phosphate (lysophosphatidic acid or LPA). Third, the enzyme 1-acyl-sn-glycerol-3-phosphate acyltransferase converts LPA into phosphatidic acid (PA or 1,2-diacyl-sn-glycerol 3-phosphate) by esterifying an acyl-group to the sn-2 position of the glycerol backbone. PA is then transferred to the inner mitochondrial membrane to continue cardiolipin synthesis. Fourth, magnesium-dependent phosphatidate cytidylyltransferase catalyzes the conversion of PA into CDP-diacylglycerol. Fifth, CDP-diacylglycerol--glycerol-3-phosphate 3-phosphatidyltransferase synthesizes phosphatidylglycerophosphate (PGP). Sixth, phosphatidylglycerophosphatase and protein-tyrosine phosphatase dephosphorylates PGP to form phosphatidylglycerol (PG). Last, cardiolipin synthase catalyzes the synthesis of cardiolipin by transferring a phosphatidyl group from a second CDP-diacylglycerol to PG. It requires a divalent metal cation cofactor. Newly synthesized cardiolipins undergo remodeling, a process carried out by the enzyme tafazzin. A mutated tafazzin gene disrupts this post-synthetic remodeling and causes Barth syndrome (BTHS), an X-linked human disease (PMID: 16973164). BTHS patients seem to lack acyl specificity and consequently, many potential cardiolipin species can exist (PMID: 16226238).

Proteins
Phosphatidate cytidylyltransferase 2 (CDS2, O95674); Cardiolipin synthase (CRLS1, Q9UJA2); CDP-diacylglycerol--glycerol-3-phosphate 3-phosphatidyltransferase, mitochondrial (PGS1, Q32NB8); Glycerol-3-phosphate acyltransferase 1, mitochondrial (GPAM, Q9HCL2); Glycerol-3-phosphate dehydrogenase [NAD(+)], cytoplasmic (GPD1, P21695); Phosphatidylglycerophosphatase and protein-tyrosine phosphatase 1 (PTPMT1, Q8WUK0); 1-acyl-sn-glycerol-3-phosphate acyltransferase epsilon (AGPAT5, Q9NUQ2)

Metabolites
Anteisotridecanoyl-CoA; CDP-DG(a-13:0/i-22:0); CDP-DG(i-21:0/a-15:0); CL(a-13:0/i-22:0/i-21:0/a-15:0); Coenzyme A; Cytidine monophosphate; Cytidine triphosphate; Dihydroxyacetone phosphate; Glycerol 3-phosphate; Hydrogen Ion; Isodocosanoyl-CoA; LPA(a-13:0/0:0); NAD; NADH; PA(a-13:0/i-22:0); PG(a-13:0/i-22:0); PGP(a-13:0/i-22:0); Phosphate; Pyrophosphate; Water

Reactions
1. NADH + Dihydroxyacetone phosphate + Hydrogen Ion => NAD + Glycerol 3-phosphate; enzyme: Glycerol-3-phosphate dehydrogenase [NAD(+)], cytoplasmic (GPD1)
2. Anteisotridecanoyl-CoA + Glycerol 3-phosphate => Coenzyme A + LPA(a-13:0/0:0); enzyme: Glycerol-3-phosphate acyltransferase 1, mitochondrial (GPAM)
3. LPA(a-13:0/0:0) + Isodocosanoyl-CoA => Coenzyme A + PA(a-13:0/i-22:0); enzyme: 1-acyl-sn-glycerol-3-phosphate acyltransferase epsilon (AGPAT5)
4. Cytidine triphosphate + PA(a-13:0/i-22:0) => CDP-DG(a-13:0/i-22:0) + Pyrophosphate; enzyme: Phosphatidate cytidylyltransferase 2 (CDS2); EC 2.7.7.41
5. CDP-DG(a-13:0/i-22:0) + Glycerol 3-phosphate => PGP(a-13:0/i-22:0) + Cytidine monophosphate; enzyme: CDP-diacylglycerol--glycerol-3-phosphate 3-phosphatidyltransferase, mitochondrial (PGS1); EC 2.7.8.5
6. PGP(a-13:0/i-22:0) + Water => PG(a-13:0/i-22:0) + Phosphate; enzyme: Phosphatidylglycerophosphatase and protein-tyrosine phosphatase 1 (PTPMT1)
7. PG(a-13:0/i-22:0) + CDP-DG(i-21:0/a-15:0) => Cytidine monophosphate + CL(a-13:0/i-22:0/i-21:0/a-15:0); enzyme: Cardiolipin synthase (CRLS1)

Linked pathways
Glycolysis via Dihydroxyacetone phosphate

References
PMID 16678169, PMID 21173190, PMID 22409430, PMID 18238778, PMID 16460752, PMID 24549054, PMID 7772607, PMID 14702039, PMID 17974005